Alternate Carbon and Nitrogen source, Amines and Polyamines Metabolism in an organism or community that the file does not name
Subsystem of SRR9275541.asm1 (Gibbons-Lab/2021_microbiome_course_data), a genome-scale metabolic model of an organism or community that the file does not name. It holds 6 reactions and 2 genes.
The model file names no subsystems; reactions are grouped by the subsystem or pathway that their identifiers have in BiGG, VMH, KEGG or MetaCyc, so a group may be only a fragment of its pathway.

reaction | equation | compartment | EC | gene rule | PMID
Betaine-aldehyde dehydrogenase | Betaine aldehyde + H2O + NADP+ -> Glycine betaine + 2 H+ + NADPH | cytosol | 1.2.1.8 | k141_79_117 | -
CHOLINE-SULFATASE-RXN | Choline sulfate + H2O -> Choline + H+ + Sulfate | cytosol | 3.1.6.6 | k141_79_101 | -
Carnitine 3 dehydrogenase | L-Carnitine + NAD+ -> 3 dehydrocarnitine + H+ + NADH | cytosol | - | - | -
3 oxoacid CoA transferase  Succinyl CoA dehydrocarnitine | 3 dehydrocarnitine + Succinyl-CoA -> 3 dehydrocarnitine coenzyme A + Succinate | cytosol | - | - | -
Glycine betaine CoA C acetyltransferase | CoA + 3 dehydrocarnitine coenzyme A <-> Acetyl-CoA + Glycine betaine coenzyme A | cytosol | - | - | -
Glycine betaine CoA thioesterase | Glycine betaine coenzyme A + H2O -> CoA + Glycine betaine + H+ | cytosol | - | - | -